D-arabinose degradation I in an organism or community that the file does not name
Subsystem of output_orthofinder_from_LF82 (PaulineGHG/aucomana), a genome-scale metabolic model of an organism or community that the file does not name. It holds 3 reactions and 3 genes.

- D-Arabinose <=> D-ribulose in the cytosol. L-fucose isomerase, encoded by ECIAI1_2912.
- D-ribulose + ATP => H+ + D-ribulose 1-phosphate + ADP in the cytosol. L-fuculokinase, encoded by ECIAI1_2913.
- D-ribulose 1-phosphate => glycolaldehyde + glycerone phosphate in the cytosol. L-fuculose phosphate aldolase, encoded by ECIAI1_2910.

Genes: ECIAI1_2910, ECIAI1_2912, ECIAI1_2913